A KEGG organism pathway
Organism: Brucella abortus NCTC 10505 (Prokaryotes > Bacteria > Alphaproteobacteria > Brucella)
Projected from a reference pathway through KEGG orthologs, so not all of it need apply to this organism.

[Reactions]
Palmitoyl-CoA => Hexadecanoic acid. Palmitoyl-CoA + H2O <=> CoA + Hexadecanoic acid (R01274, EC 3.1.2.2, 3.1.2.20, 3.1.2.-). Catalysed by acyl-CoA thioesterase I: DO78_14; acyl-CoA thioesterase II: tesB (DO78_1745); acyl-CoA thioesterase: DO78_1391.

Name of this pathway: Biosynthesis of unsaturated fatty acids - Brucella abortus NCTC 10505
KEGG pathway babc01040
Class: Metabolism > Lipid metabolism
